Coenzyme F420 Biosynthesis in an organism or community that the file does not name
Subsystem of 2015_10_15_model (marichards/methanococcus), a genome-scale metabolic model of an organism or community that the file does not name. It holds 9 reactions and 7 genes.

- H2O + 2 NADP + 4--1-D-Ribitylamino-5-aminouracil + p-hydroxyphenylpyruvate <-> 2 H+ + 2 NADPH + NH3 + Oxalate + 7,8-didemethyl-8-hydroxy-5-deazariboflavin in the cytosol. 7,8-didemethyl-8-hydroxy-5-deazariboflavin synthetase, encoded by mmp0876 and mmp0056.
- 7,8-didemethyl-8-hydroxy-5-deazariboflavin + lactyl-(2)-diphospho-(5')-guanosine <-> GMP + Coenzyme_F420-0[c0] in the cytosol. LPPG:Fo 2-phospho-L-lactate transferase, encoded by mmp0404.
- GTP + L-Glutamate + Coenzyme_F420-0[c0] <-> H+ + Phosphate + GDP + Coenzyme_F420-1[c0] in the cytosol. gamma-F420-0:gamma-L-glutamate ligase, encoded by mmp0937.
- GTP + L-Glutamate + Coenzyme_F420-1[c0] <-> H+ + Phosphate + Coenzyme F420 + GDP in the cytosol. gamma-F420-1:gamma-L-glutamate ligase, encoded by mmp0937.
- GTP + L-Glutamate + Coenzyme F420 <-> H+ + Phosphate + GDP + Coenzyme_F420-3[c0] in the cytosol. gamma-F420-2:gamma-L-glutamate ligase, encoded by mmp0170.
- H2O + NAD + L-Lactaldehyde <-> 2 H+ + NADH + L-Lactate in the cytosol. (S)-lactaldehyde:NAD+ oxidoreductase (EC 1.2.1.21, 1.2.1.22), encoded by mmp1487.
- GTP + L-Lactate <-> H+ + GDP + 2-phospho-L-lactate in the cytosol. 2-phospho-L-lactate synthase, no gene assigned.
- H+ + GTP + 2-phospho-L-lactate <-> PPi + lactyl-(2)-diphospho-(5')-guanosine in the cytosol. LPPG synthetase, encoded by mmp0117.
- NADH + Hydroxypyruvaldehyde phosphate <-> NAD + Glyceraldehyde3-phosphate in the cytosol. Hydroxypyruvaldehyde phosphate reductase, no gene assigned.